Methane metabolism in Carnobacterium maltaromaticum
Subsystem of Carnobacterium_maltaromaticum_S44_bc39__testmultiplegenomes.RAST.fbamodel (TheMEMOLab/SalmonMicrobialGenomeAtlas_SMGA), a genome-scale metabolic model of Carnobacterium maltaromaticum. It holds 7 reactions and 9 genes.
The model file names no subsystems; reactions are grouped by the subsystem or pathway that their identifiers have in BiGG, VMH, KEGG or MetaCyc, so a group may be only a fragment of its pathway.

reaction | equation | compartment | EC | gene rule | PMID
Hydrogen Coenzyme F420 oxidoreductase | Coenzyme F420 + H2 <-> Reduced coenzyme F420 | cytosol_0 | 1.12.98.1 | Carnobacterium_maltaromaticum_S44_bc39__testmultiplegenomes.RAST.CDS.464 or Carnobacterium_maltaromaticum_S44_bc39__testmultiplegenomes.RAST.CDS.462 or Carnobacterium_maltaromaticum_S44_bc39__testmultiplegenomes.RAST.CDS.463 | -
ATP:D-fructose-6-phosphate 1-phosphotransferase | ATP + D-fructose-6-phosphate -> ADP + H+ + D-fructose-1,6-bisphosphate | cytosol_0 | 2.7.1.11 | Carnobacterium_maltaromaticum_S44_bc39__testmultiplegenomes.RAST.CDS.1786 | -
D-Fructose-1,6-bisphosphate 1-phosphohydrolase | H2O + D-fructose-1,6-bisphosphate -> Phosphate + D-fructose-6-phosphate | cytosol_0 | 3.1.3.11 | Carnobacterium_maltaromaticum_S44_bc39__testmultiplegenomes.RAST.CDS.1077 | -
D fructose 1 6 bisphosphate D glyceraldehyde 3 phosphate lyase glycerone phosphate forming | D-fructose-1,6-bisphosphate <-> Glycerone-phosphate + Glyceraldehyde3-phosphate | cytosol_0 | 4.1.2.13 | Carnobacterium_maltaromaticum_S44_bc39__testmultiplegenomes.RAST.CDS.225 or Carnobacterium_maltaromaticum_S44_bc39__testmultiplegenomes.RAST.CDS.224 | -
S-(hydroxymethyl)glutathione dehydrogenase | NAD + S-(Hydroxymethyl)glutathione <-> NADH + H+ + S-Formylglutathione | cytosol_0 | 1.-.-.-, 1.1.1.284 | Carnobacterium_maltaromaticum_S44_bc39__testmultiplegenomes.RAST.CDS.466 | -
S-Formylglutathione hydrolase | H2O + S-Formylglutathione <-> GSH + Formate + H+ | cytosol_0 | 3.1.2.12 | Carnobacterium_maltaromaticum_S44_bc39__testmultiplegenomes.RAST.CDS.467 | -
S-(hydroxymethyl)glutathione synthase | GSH + Formaldehyde <-> S-(Hydroxymethyl)glutathione | cytosol_0 | 4.4.1.22 | unknown gene | -